Sulfur metabolism in Escherichia coli DEC15D
Subsystem of AGORA2 Escherichia coli DEC15D, a genome-scale metabolic model of Escherichia coli DEC15D, version 2.01. It holds 13 reactions and 21 genes.

- S-Alkyl-L-cysteine S-oxide ⇌ 2-aminoacrylic acid + Alkyl sulfenate in the cytosol. S-Alkyl-L-cysteine S-oxide alkyl-sulfenate-lyase, encoded by WP_000763931.1 or BE35_RS08395.
- Menaquinol 8 + Phosphoadenosine phosphosulfate → 2 H+ + Menaquinone 8 + adenosine 3,5-bismonophosphate(4-) + Sulfite in the cytosol. Adenosine phosphosulfate reductase (Menaquinol) (EC 1.8.4.8), encoded by 868209.3.3066_12.peg.
- 5 H+ + 3 NADPH + Sulfite → 3 H2O + Hydrogen sulfide + 3 NADP+ in the cytosol. sulfite reductase (NADPH2) (EC 1.8.1.2), encoded by 868209.3.3067_14.peg or 868209.3.3068_15.peg.
- 2 Reduced glutathione + thiosulfate(2-) ⇌ Oxidized glutathione + Hydrogen sulfide + Sulfite in the cytosol. Thiosulfate thiol sulfurtransferase, encoded by WP_000144566.1.
- hydrogen cyanide + thiosulfate(2-) ⇌ H+ + Sulfite + thiocyanate in the cytosol. Thiosulfate Sulfurtransferase (EC 2.8.1.1), encoded by BE35_RS06450.
- 2 Aryl thiol + Hydroperoxide ⇌ H2O + alcohol + Oxidized thiol-containing reductant (R-S-S-R) in the cytosol. thiol-containing-reductant:hydroperoxide oxidoreductase, encoded by WP_001068682.1.
- H2O + S-Methyl-3-phospho-1-thio-D-glycerate ⇌ H+ + S-Methyl-1-thio-D-glycerate + phosphate in the cytosol. S-Methyl-3-phospho-1-thio-D-glycerate phosphohydrolase, encoded by WP_000032689.1 or BE35_RS06660.
- phosphate + Sulfoacetaldehyde → Acetyl phosphate + H+ + Sulfite in the cytosol. Sulfoacetaldehyde acetyltransferase (EC 2.3.3.15), encoded by BE35_RS23070 or WP_001285908.1.
- ATP + GTP + H2O + sulfate → 5-adenylyl sulfate(2-) + GDP + phosphate + Diphosphate in the cytosol. Sulfate adenyltransferase (EC 2.7.7.4), encoded by (WP_000372392.1 or BE35_RS09745) and BE35_RS09750.
- 2-Oxoglutarate + O2 + Taurine → Aminoacetaldehyde + CO2 + H+ + Sulfite + Succinate in the cytosol. Taurine dioxygenase (EC 1.14.11.17), encoded by BE35_RS22910.
- Reduced FMN + O2 + Taurine → Aminoacetaldehyde + FMN + H2O + H+ + Sulfite in the cytosol. FMN-dependent monooxygenase taurine, encoded by BE35_RS19880 or WP_000055996.1.
- H2O + Phosphoadenosine phosphosulfate + Reduced thioredoxin → AMP + 2 H+ + phosphate + Sulfite + Oxidized thioredoxin in the cytosol. AMP,sulfite:thioredoxin-disulfide oxidoreductase(adenosine-5-phosphosulfate-forming) (EC 1.8.4.10), encoded by BE35_RS09690 and unknown gene.
- H+ + NADPH + Oxidized thioredoxin ⇌ NADP+ + Reduced thioredoxin in the cytosol. Thioredoxin reductase (EC 1.8.1.9), encoded by WP_000537418.1 or BE35_RS20115.